Generated by homology with MetaCyc database (JunGeng/Microbiota-D3): flavin biosynthesis II (archaea)
Organism: Alistipes sp. HGB5
4 reactions and 4 genes.

- ATP + FMN + H+ -> FAD + diphosphate in the system. FAD synthetase;FMN adenylyltransferase (EC 2.7.7.2), encoded by WP_009598998.1.
- D-ribulose 5-phosphate -> 1-deoxy-L-glycero-tetrulose 4-phosphate + formate + H+ in the system. 3,4-dihydroxy-2-butanone-4-phosphate synthase;3,4-dihydroxy-2-butanone 4-phosphate synthase;3,4 dihydroxy-2-butanone-4-phosphate synthase (EC 4.1.99.12), encoded by WP_009598143.1.
- 5-amino-6-(D-ribitylamino)uracil + 1-deoxy-L-glycero-tetrulose 4-phosphate -> 6,7-dimethyl-8-(1-D-ribityl)lumazine + H+ + phosphate + 2 H2O in the system. 6,7-dimethyl-8-ribityllumazine synthase (EC 2.5.1.78), encoded by WP_009596738.1.
- 2 6,7-dimethyl-8-(1-D-ribityl)lumazine + H+ -> 5-amino-6-(D-ribitylamino)uracil + riboflavin in the system. riboflavine synthetase;riboflavin synthase;riboflaving synthase (EC 2.5.1.9), encoded by WP_009596983.1.

Genes: WP_009598998.1, WP_009598143.1, WP_009596983.1, WP_009596738.1